Alanine and Aspartate Metabolism in Fructobacillus pseudoficulneus DSM 15468
Subsystem of EMBL GEMs Fructobacillus pseudoficulneus DSM 15468, a genome-scale metabolic model of Fructobacillus pseudoficulneus DSM 15468. It holds 3 reactions and 4 genes.
The model file names no subsystems; reactions are grouped by the subsystem or pathway that their identifiers have in BiGG, VMH, KEGG or MetaCyc, so a group may be only a fragment of its pathway.

1. Alanine racemase, EC 5.1.1.1
   L-Alanine <-> D-Alanine  (cytosol)
   Genes: WP_059377102.1 or WP_059378441.1

2. L-asparaginase, EC 3.5.1.38
   L-Asparagine + H2O -> L-Aspartate + Ammonium  (cytosol)
   Genes: WP_059375140.1

3. Aspartate transaminase, EC 2.6.1.1
   2-Oxoglutarate + L-Aspartate <-> L-Glutamate + Oxaloacetate  (cytosol)
   Genes: WP_059377058.1